Exchange and demand reactions in Snodgrassella alvi wkB2
Subsystem of Snodgrassella_alvi_wkB2GF (mSoraya/microbial_interactions), a genome-scale metabolic model of Snodgrassella alvi wkB2. It holds 124 reactions.

Boundary reactions, extracellular space, both ways: D-Glucose; H2O; H+; 2-Phosphoglycolate; L-Leucine; 4-Aminobenzoate; 4-Hydroxybenzoate; L-Alanine; Chloride; 5-Methylthio-D-ribose; 4-Aminobutanoate; Acetoacetate; Acetaldehyde; Acetate; Phosphate; Ammonium; Adenine; 2-Oxoglutarate; L-Malate; D-Alanine; Glycine; L-Serine; L-Threonine; L-Arginine; Fe3+; L-Lysine; L-Aspartate; Potassium; L-Proline; Beta-Alanine; Methanol; R R 2 3 Butanediol; Butyrate (n-C4:0); Benzoate; Calcium; Citrate; Magnesium; Mn2+; Co2+; Zinc; Succinate; Formate; Cold adapted KDO(2)-lipid (A); CO2; Cu2+; Cu+; L-Glutamate; Decanoate (n-C10:0); Dodecanoate (n-C12:0); Dihydroxyacetone; D-Lactate; D-Serine; Phosphoethanolamine KDO(2)-lipid (A); Hexadecanoate (n-C16:0); Hexadecenoate (n-C16:1); Octadecanoate (n-C18:0); Octadecenoate (n-C18:1); Tetradecanoate (n-C14:0); Ethanolamine; Ethanol; H2; Fe2+; Enterochelin; Folate; D-Fructose; Fumarate; D-Glucose 1-phosphate; Sn-Glycero-3-phosphoethanolamine; D-Gluconate; D-Glucuronate; Glycine betaine; Glycolate; Glycerol; Guanine; Hydrogen sulfide; 4-Hydroxyphenylacetate; Hypoxanthine; Isocitrate; L-Isoleucine; KDO(2)-lipid IV(A); L-alanine-L-glutamate; L-Lactate; D-Mannose 1-phosphate; L-Methionine; Molybdate; Methanesulfonate; NMN; Nitrite; N Ribosylnicotinamide C11H15N2O5; Nitrate; Nitric oxide; Oxaloacetate; Undecaprenyl diphosphate galactose-rhamnose-mannose-abequose-acetyl; Octanoate (n-C8:0); Orotate; Propionate (n-C3:0); L-Prolinylglycine; Putrescine; Pyridoxine; Pyruvate; Sulfate; L-Valine; Spermidine; Urea; Salmochelin-S2-Fe-III; Salmochelin-SX; D-Sorbitol; Shikimate; Sulfite; Sulfur; Thiamin; Toluene; Thiosulfate; Tetradecenoate (n-C14:1); Uracil.

Boundary reactions, extracellular space, leaves the system: L-Asparagine; O2.

Boundary reactions, cytosol, leaves the system: 2-Octaprenyl-6-hydroxyphenol; 5'-deoxyribose; Bis-molybdopterin guanine dinucleotide; Heme O; Lipoate (protein bound); (2R,4S)-2-methyl-2,3,3,4-tetrahydroxytetrahydrofuran; Siroheme.